AGORA 1.03 Megamonas funiformis YIT 11815: Plant polysaccharide degradation
Organism: Megamonas funiformis YIT 11815
6 reactions and 7 genes.

1. Alpha-galactosidase (EC 3.2.1.22) (MANA4)
   H2O + mannotriose (beta-1,4) ⇌ D-Galactose + Melibiose  (cytosol)
   Genes: g.27486.CDS.1943 or g.27486.CDS.123 or g.27486.CDS.1959 or g.27486.CDS.2418

2. a-galactosidase (stachyose) (STYSGH)
   H2O + Stachyose ⇌ D-Galactose + Raffinose  (cytosol)
   Genes: g.27486.CDS.123 or g.27486.CDS.1959 or g.27486.CDS.2418 or g.27486.CDS.1943

3. Raffinose galactohydrolase (RAFGH), EC 3.2.1, 3.2.1.22
   H2O + Raffinose → D-Galactose + Sucrose  (cytosol)
   Genes: g.27486.CDS.123 or g.27486.CDS.1959 or g.27486.CDS.2418 or g.27486.CDS.1943

4. sucrose hydrolyzing enzyme (SUCR), EC 2.4.1.10, 2.4.1.4, 2.4.1.9
   H2O + Sucrose → D-Fructose + D-glucose  (cytosol)
   Genes: g.27486.CDS.1904

5. raffinose hydrolyzing enzyme (RAFH), EC 3.2.1.26
   H2O + Raffinose → D-Fructose + Melibiose  (cytosol)
   Genes: g.27486.CDS.376 or g.27486.CDS.191

6. a-galactosidase (melibiose) (GALS3), EC 3.2.1.22
   H2O + Melibiose → D-Galactose + D-glucose  (cytosol)
   Genes: g.27486.CDS.1943 or g.27486.CDS.2418 or g.27486.CDS.1959 or g.27486.CDS.123